# Caprolactam degradation - Stutzerimonas stutzeri ATCC 17588 = LMG 11199
KEGG pathway psz00930
Organism: Stutzerimonas stutzeri ATCC 17588 = LMG 11199 (Prokaryotes > Bacteria > other Gammaproteobacteria > Stutzerimonas)
The steps and any description are KEGG's general ones. This genome's genes are matched to them by orthology.
Class: Metabolism > Xenobiotics biodegradation and metabolism

[Reactions]
* epsilon-Caprolactone => 6-Hydroxyhexanoic acid. epsilon-Caprolactone + H2O <=> 6-Hydroxyhexanoic acid (R03751, EC 3.1.1.17). Catalysed by gluconolactonase: PSTAB_1531.
* 5-Carboxy-2-pentenoyl-CoA => (3S)-3-Hydroxyadipyl-CoA. 5-Carboxy-2-pentenoyl-CoA + H2O <=> (3S)-3-Hydroxyadipyl-CoA (R06942, EC 4.2.1.17). Catalysed by enoyl-CoA hydratase: PSTAB_1820; 3-hydroxyacyl-CoA dehydrogenase / enoyl-CoA hydratase / 3-hydroxybutyryl-CoA epimerase / enoyl-CoA isomerase: faoA (PSTAB_1620).
* (3S)-3-Hydroxyadipyl-CoA => 3-Oxoadipyl-CoA. (3S)-3-Hydroxyadipyl-CoA + NAD+ <=> 3-Oxoadipyl-CoA + NADH + H+ (R06941, EC 1.1.1.35). Catalysed by 3-hydroxyacyl-CoA dehydrogenase / enoyl-CoA hydratase / 3-hydroxybutyryl-CoA epimerase / enoyl-CoA isomerase: faoA.
